One subsystem of Generated by homology with MetaCyc database (JunGeng/Microbiota-D3), a genome-scale metabolic model of Clostridium sp. HGF2: 6 reactions and 7 genes.

1. 2,3-bisphosphoglycerate-dependent phosphoglycerate mutase, EC 5.4.2.11
   2-phospho-D-glycerate <-> 3-phospho-D-glycerate  (system)
   Genes: WP_002608517.1

2. phosphoglycerate kinase;3-phosphoglycerate kinase, EC 2.7.2.3
   ATP + 3-phospho-D-glycerate <-> ADP + 3-phospho-D-glyceroyl-phosphate  (system)
   Genes: WP_009588173.1

3. glyceraldehyde-3-phosphate dehydrogenase;NAD-dependent glyceraldehyde-3-phosphate dehydrogenase;NAD+-dependent glyceraldehyde-3-phosphate dehydrogenase;glyceraldehyde 3-phosphate dehydrogenase, EC 1.2.1.12
   D-glyceraldehyde 3-phosphate + NAD+ + phosphate <-> 3-phospho-D-glyceroyl-phosphate + NADH + H+  (system)
   Genes: WP_008816593.1

4. glucose-6-phosphate dehydrogenase;glucose-6-phosphate 1-dehydrogenase;NADP+-dependent glucose-6-phosphate dehydrogenase, EC 1.1.1.49
   D-glucose-6-phosphate + NADP+ -> 6-phospho D-glucono-1,5-lactone + NADPH + H+  (system)
   Genes: WP_008817919.1

5. enolase;phosphoglycerate enolase;phosphopyruvate hydratase, EC 4.2.1.11
   2-phospho-D-glycerate <-> phosphoenolpyruvate + H2O  (system)
   Genes: WP_002605972.1

6. pyruvate kinase, EC 2.7.1.40
   ADP + phosphoenolpyruvate + H+ -> ATP + pyruvate  (system)
   Genes: WP_002608652.1 or WP_008817274.1

Subsystem: Entner-Doudoroff pathway I